One subsystem of 486698.10 (emmamglass/ProbioticsAndWomensHealth), a genome-scale metabolic model of Mycobacterium riyadhense: 14 reactions and 9 genes.
The model file names no subsystems; reactions are grouped by the subsystem or pathway that their identifiers have in BiGG, VMH, KEGG or MetaCyc, so a group may be only a fragment of its pathway.
Gene identifiers with a prefix, such as sma:SAVERM_942, appear to be sequence matches in KEGG and can belong to other species.

1. R06483
   Isobutyryl-CoA + 9 NADPH + 21 H+ + 7 Malonyl-CoA + 5 L-methylmalonyl-CoA <-> 6,8a-Seco-6,8a-deoxy-5-oxoavermectin ''1b'' aglycone + 6 H2O + 9 NADP + 13 CoA + 12 CO2  (cytosol)
   Genes: sma:SAVERM_942 or sma:SAVERM_943

2. R06482
   9 NADPH + 21 H+ + 7 Malonyl-CoA + Isobutyryl-CoA + 5 L-methylmalonyl-CoA <-> 6,8a-Seco-6,8a-deoxy-5-oxoavermectin ''2b'' aglycone + 5 H2O + 9 NADP + 13 CoA + 12 CO2  (cytosol)
   Genes: sma:SAVERM_942 or sma:SAVERM_943

3. R06480
   2-Methylbutyryl-CoA + 9 NADPH + 21 H+ + 7 Malonyl-CoA + 5 L-methylmalonyl-CoA <-> 6,8a-Seco-6,8a-deoxy-5-oxoavermectin ''2a'' aglycone + 5 H2O + 9 NADP + 13 CoA + 12 CO2  (cytosol)
   Genes: sma:SAVERM_942 or sma:SAVERM_943

4. R06481
   9 NADPH + 21 H+ + 7 Malonyl-CoA + 2-Methylbutyryl-CoA + 5 L-methylmalonyl-CoA <-> 6,8a-Seco-6,8a-deoxy-5-oxoavermectin ''1a'' aglycone + 6 H2O + 9 NADP + 13 CoA + 12 CO2  (cytosol)
   Genes: sma:SAVERM_942 or sma:SAVERM_943

5. S-Adenosyl-L-methionine:macrocin 3'''-O-methyltransferase, EC 2.1.1.101
   Macrocin + S-Adenosyl-L-methionine <-> Tylosin + S-Adenosyl-homocysteine + H+  (cytosol)
   Genes: ag:AAD41819

6. R06449
   5-O-beta-D-Mycaminosyltylactone + 3 NADPH + 3 O2 + 3 H+ -> 5-O-beta-D-Mycaminosyltylonolide + 4 H2O + 3 NADP  (cytosol)
   Genes: ag:AAA21341

7. rxn04312, EC 2.4.1.317
   dTDP-6-deoxy-D-allose + 5-O-beta-D-Mycaminosyltylonolide <-> Demethyllactenocin + dTDP  (cytosol)
   Genes: ag:CAA06512

8. R06458
   5 NADPH + 11 H+ + Malonyl-CoA + 5 L-methylmalonyl-CoA -> 10-Deoxymethynolide + 2 H2O + 5 NADP + 6 CoA + 6 CO2  (cytosol)
   Genes: ag:AAC69330

9. R06459
   5 NADPH + 12 H+ + Malonyl-CoA + 6 L-methylmalonyl-CoA -> Narbonolide + 2 H2O + 5 NADP + 7 CoA + 7 CO2  (cytosol)
   Genes: ag:AAC69330

10. rxn04323, EC 1.14.13.185
   YC-17 + NADPH + O2 + H+ -> Neomethymycin + H2O + NADP  (cytosol)
   Genes: ag:AAC68886

11. rxn04324
   NADPH + O2 + H+ + YC-17 -> Methymycin + H2O + NADP  (cytosol)
   Genes: ag:AAC68886

12. rxn04325
   Narbomycin + NADPH + O2 + H+ -> Pikromycin + H2O + NADP  (cytosol)
   Genes: ag:AAC68886

13. R06453
   6 NADPH + 13 H+ + Malonyl-CoA + 6 L-methylmalonyl-CoA -> 8,8a-Deoxyoleandolide + H2O + 6 NADP + 7 CoA + 7 CO2  (cytosol)
   Genes: ag:AAF82408

14. R06448
   7 NADPH + 15 H+ + 2 Malonyl-CoA + 5 L-methylmalonyl-CoA + Ethylmalonyl-CoA -> Tylactone + 3 H2O + 7 NADP + 8 CoA + 8 CO2  (cytosol)
   Genes: ag:AAB66504

Subsystem: Biosynthesis of 12-, 14- and 16-membered macrolides